Exchange/demand reactions in an organism that the file does not name (part 2 of 3)
Subsystem of ecMouseGEM_batch (ecModels, model), a genome-scale metabolic model of an organism that the file does not name. It holds 3296 reactions.

reaction | equation | compartment | EC | gene rule | PMID
Boundary reactions, extracellular, leaves the system: Menaquinone-7; Menaquinone-9; de-Fuc form of PA6 (wo peptide linkage); lipoamide; N-acetylgalactosamine; N-acetylneuraminate; creatine-phosphate; cis-aconitate; azelaic acid; phosphatidate-LD-TAG pool; O-methylhippurate; glycogenin G4G4; 3alpha,7alpha-dihydroxy-5beta-cholestanate; 3alpha,7alpha,12alpha-trihydroxy-5beta-cholestanate; 5beta-cholestane-3alpha,7alpha,26-triol; 7alpha-hydroxycholest-4-en-3-one; 7alpha,12alpha-dihydroxycholest-4-en-3-one; 7-Ketolithocholate; 2-oxobutyrate; Glutarate; D-gluconic acid; fumarate; Glycylleucine; Glycyl-Phenylalanine; Glycylproline; malate; PPi; indoleacetate; NH4+; galactitol; D-glucarate; glucuronate; maltohexaose; putrescine; spermidine; xanthine; 4-hydroxybenzoate; 3,4-dihydroxyphenylacetate; Menaquinone-8; Indole; Methanethiol; phenylpyruvate; tyramine; 2-hydroxyphenylacetate; lanosterol; vanillylmandelate; glyoxalate; 2-methylbutyrylglycine; 3-methylcrotonoylglycine; isovalerylglycine; N-Acetyl-Tyrosine; Succinylacetone; Vanil-Lactate; N-Acetylvanilalanine; 2-Hydroxy-3-Methyl-Valerate; 2-Hydroxy-Isovalerate; 2-Methyl-3-Hydroxy-Butyrate; 2-Methyl-3-Hydroxy-Valerate; 3-Hydroxy-3-Methyl-Glutarate; 3-Methyl-Glutaconate; 3-Methyl-Glutarate; Propionyl-Glycine; Mevalonate-Lactone; Tiglyl Glycine; 3-Hydroxy-Glutarate; Glutaconate; 3-Hydroxyisovaleric Acid; 3-Hydroxy-Adipate; 3-Hydroxy-Sebacic Acid; 3-Hydoxy-Suberic Acid; 5-Hydroxyhexanoic Acid; 7-Hydroxy-Octanoate; Ethylmalonic Acid; Hexanoyl-Glycine; Methyl-Succinate; Suberyl-Glycine; 4-Hydroxy-Butyrate; 2-Hydroxy-Isocaproate; 2-Hydroxy-Glutarate; 7Z,10Z-Hexadecadienoic Acid; (Z,Z,Z)-7,10,13-Hexadecatrienoic Acid; Trans-Delta-2-Heptadecanoic Acid; Trans,Cis,Cis-2,11,14-Eicosatrienoic Acid; 5,8,11,14,17-Eicosapentenoic Acid; isobutyrylglycine; N-acetyl-L-cysteine; 4-coumarate; succinate semialdehyde; 15(R)-HEPE; ecgonine-methyl ester; 12-hydroxy-arachidonate; 18-hydroxy-arachidonate; squalene; 5-guanidino-2-oxopentanoate; 4-androstene-3,17-dione; dehydroepiandrosterone; 16alpha-hydroxydehydroepiandrosterone; 5alpha-androstane-3,17-dione; 5alpha-androstane-3alpha,17beta-diol; estrone; 2-hydroxyestrone; 2-hydroxyestradiol-17beta; 2-methoxyestrone; 2-methoxyestradiol-17beta; 21-hydroxyallopregnanolone; 11-deoxycortisol; 11-deoxycorticosterone; pregnenolone; allopregnanolone; 17alpha-hydroxyprogesterone; 17alpha-hydroxypregnenolone; 5alpha-pregnane-3,20-dione; cholesterol-ester-palm; pregnenolone sulfate; 17alpha-hydroxypregnenolone sulfate; 24-hydroxycholesterol; 26-hydroxycholesterol; 25-hydroxycholesterol; desmosterol; cholesterol-sulfate; 3-iodo-L-tyrosine; 3,5-diiodo-L-tyrosine; 13-cis-retinoate; 9-cis-retinoate; 2,5-dihydroxybenzoate; 3,4-dihydroxymandelate; formyl-N-acetyl-5-methoxykynurenamine; peroxynitrite; (18R)-HEPE; 5(S)-HEPE; 5,15-DiHETE; 15-deoxy-prostaglandin J2; 11-dehydro-thromboxane B2; 4-hydroxy-2-nonenal; homocysteine-thiolactone; gamma-glutamyl-cysteine; N8-acetylspermidine; 5-methoxytryptophol; melatonin; 6-hydroxymelatonin; tryptamine; picolinic acid; N-methylsalsolinol; salsolinol; uroporphyrin I; N-methylhistamine; porphobilinogen; 1,3-diaminopropane; methylamine; propane-1,2-diol.
Boundary reactions, extracellular, leaves the system: S-adenosylmethioninamine; L-xylulose; D-xylulose; malonic-dialdehyde; sphingosine; hexadecenoylcarnitine(9); imidazole-4-acetate; 5-hydroxytryptophol; 5,10-methylene-THF; protoporphyrin; aminoacetone; quinonoid dihydrobiopterin; sphinganine; selenomethionine; N1-acetylspermidine; calcitriol; pristanic acid; 12,13-hydroxyoctadec-9(z)-enoate; 9,10-hydroxyoctadec-12(Z)-enoate; fructose-1,6-bisphosphate; cocaine; 5-amino-2-oxopentanoic acid; Very Low Density Lipoprotein; Intermediate Density Lipoprotein; Low Density Lipoprotein; High Density Lipoprotein; apoB100; apoC1; apoC2; apoC3; apoE; Dopamine 4-O-Sulphate; Dopamine-4-O-Glucuronide; Dopamine-3-O-Glucuronide; 4-S-Glutathionyl-5,6-Dihydroxyindoline; 5-S-Cysteinyldopamine; 5-S-glutathionyl-dopamine; 6,7-dihydroxy-1,2,3,4-tetrahydroisoquinoline; 1,2-dehydrosalsolinol; GD3; glucosylceramide pool; GM3; CMP-N-acetylneuraminate; GD2; GD1a; 3,4-Dihydroxyphenylethanol; 12-Dehydrocholic acid; 12-Oxodeoxycholic acid; 12oxo-3alpha,7alpha-Dihydroxy-5beta-cholan-24-oic acid; 3-Dehydrochenodeoxychollyc acid; 7oxo-3alpha-hydroxy-5beta-cholan-24-oic acid; 3-Dehydrocholic acid; 3oxo-7alpha,12alpha-Dihydroxy-5beta-cholan-24-oic acid; 3-dehydro-Deoxycholate; 3-dehydro-Lithocholate; 7-Dehydrochenodeoxycholic acid; 7oxo-3alpha-hydroxy-5beta-cholan-24-oic acid; 7-Dehydrocholic acid; 7-Oxodeoxycholic acid; 7oxo-3alpha,12alpha-Dihydroxy-5beta-cholan-24-oic acid; Cholic acid-24glucuronide, CA-24G; Cholic acid 3-sulfate; Chenodeoxycholic acid-24glucuronide, CDCA-24G; Chenodeoxycholic acid-3glucuronide, CDCA-3G; Coprostanol; Deoxycholic acid-24glucuronide, CDA-24G; Deoxycholic acid-3glucuronide, CDA-3G; Deoxycholic acid 3-sulfate; Glycocholic acid 3-sulfate; Glycochenodeoxycholic acid 3-sulfate; Glycodeoxycholic acid 3-sulfate; Glycoursodeoxycholic acid 3-sulfate; Hyocholic acid-24glucuronide, HCA-24G; Hyocholic acid-6glucuronide, HCA-6G; Hyodeoxycholic acid-24glucuronide, HDCA-24G; Hyodeoxycholic acid-6glucuronide, HDCA-6G; Hyocholic acid; gamma-Muricholate; Isochenodeoxycholic acid; 3beta,7alpha-Dihydroxy-5beta-cholanic acid; Isochenodeoxycholic acid; 3beta,7alpha,12alpha-Trihydroxy-5beta-cholanic acid; Lithocholic acid-24glucuronide, CDCA-24G; Lithocholic acid-3glucuronide, CDCA-3G; Lithocholic acid 3-sulfate; Taurocholic acid 3-sulfate; Taurochenodeoxycholic acid 3-sulfate; Taurodeoxycholic acid 3-sulfate; Taurohyocholic acid; N-(3alpha,6alpha,7alpha-Trihydroxy-5beta-cholan-24-oyl)taurine; Tauroursodeoxycholic acid 3-sulfate; Ursocholic acid; 3alpha,7beta,12alpha-Trihydroxy-5beta-cholan-24-oic acid; 3alpha,7beta,12alpha-Trihydroxy-5beta-cholanic acid; 7beta-Hydroxyisocholic acid; 7-Epicholic acid; Ursodeoxycholic acid 3-sulfate; 12-HT or M-VI, 12-hydroxy tacrolimus; 13,31-O-Didesmethyl-tacrolimus; 13-O-desmethyl tacrolimus, 13-DMT or M-I; 1,4-Dihydroxy-midazolam; 13,15-O-didesmethyl tacrolimus; 15,31-O-Didesmethyl-tacrolimus; 15-DMT or M-III, 15-O-desmethyl tacrolimus; 1-hydroxy S-ibuprofen; 1-hydroxy S-ibuprofen-glucuronide; 1'-OH-midazolam-glucuronide; 1'-OH-midazolam; 2-hydroxy-atorvastatin-acid / ortho-hydroxy-atorvastatin acid; 2-hydroxy-atorvastatin-acyl-glucuronide; 2-hydroxy-atorvastatin-lactone / ortho-hydroxy-atorvastatin lactone; 2-hydroxy-atorvastatin-lactone-glucuronide; 2-hydroxy-R-ibuprofen; 2-hydroxy-S-ibuprofen; 2-hydroxy S-ibuprofen-glucuronide; 31-DMT or M-II, 31-O-desmethyl tacrolimus; 3'-alpha,5'beta-dihydroxy-pravastatin / 3'-alpha5'beta6'beta-trihydroxy pravastatin; 3',5'-dihydrodiol-simvastatin-lactone form; 3-hydroxy R-ibuprofen; 3-hydroxy S-ibuprofen; 3-hydroxy S-ibuprofen-glucuronide; 3''-hydroxy-lovastatin acid form; 3'-S-hydroxy-pravastatin; 3'-S-hydroxy-pravastatin-tetranor; 3'-hydroxy-simvastatin-acid form; 3-alpha-iso-pravastatin; 3-hydroxy-acetaminophen; 4-beta-OH-gliclazide; 4-hydroxy-atorvastatin-acid / para-hydroxy-atorvastatin acid; 4-hydroxy-atorvastatin-lactone / para-hydroxy-atorvastatin lactone; 4-OH-midazolam-glucuronide; 4-OH-midazolam; 3-keto-5,6,-dihydroxy-pravastatin; 5,6-epoxy-3-alpha-iso-pravastatin; 5-hydroxy-fluvastatin; 5-hydroxy-fluvastatin-glucuronide; 6-alpha-OH-gliclazide; 6-beta-OH-gliclazide; 6-beta-OH-gliclazide-glucuronide; 6'-beta-carboxy-simvastatin-acid form; 6-epipravastatin; 6'-beta-hydroxy-lovastatin lactone form; 6'-beta-hydroxy-methyl-simvastatin-acid form; 6'-beta-hydroxy simvastatin acid; 6'-exomethylene-lovastatin-acid form; 6'-exomethylene-lovastatin lactone form; 6-hydroxy-fluvastatin; 6-hydroxy-fluvastatin-glucuronide; 7-alpha-OH-gliclazide; 7-beta-OH-gliclazide; 7-beta-OH-gliclazide-glucuronide; 7-hydroxy-3-alpha-iso-pravastatin; acetaminophen/paracetamol; Acetaminophen glucuronide; acetaminophen-glutathione-conjugate; allopurinol; AM19 (cyclosporine); AM1A4N (cyclosporine); AM1Ac (cyclosporine); AM1A (cyclosporine); AM1AL (cyclosporine); AM1c4N9 (cyclosporine); AM1c9 (cyclosporine); AM1c (cyclosporine); AM1c-glucuronide (cyclosporine).
Boundary reactions, extracellular, leaves the system: AM1 (cyclosporine); AM4N9 (cyclosporine); AM4N (cyclosporine); AM9 (cyclosporine); atorvastatin-acid; atorvastatin-lactone; R-carboxy ibuprofen; S-carboxy ibuprofen; S-carboxy ibuprofen glucuronide; carboxy-gliclazide; cerivastatin; cerivastatin-M1; cerivastatin-M23; cerivastatin-M24; cyclosporine; cyclosporine-sulphate; cysteine-conjugate-acetaminophen; deoxy-fluvastatin-dinor; N-desisopropyl-fluvastatin; dehydro-gliclazide; desacyl dehydro-pravastatin; 31-O-Desmethyl,19-Hydroxy,37, 39-Epoxy-tacrolimus; fluvastatin; des-isopropyl-dihydro-fluvastatin-tetranor; des-isopropyl-dihydro-fluvastatin-tetranor-glucuronide; glucuronide-conjugate of 3-methoxy-acetaminophen; Gliclazide; glucuronide-thiomethyl-acetaminophen conjugate; ibuprofen-R; ibuprofen-S; ibuprofen acyl glucuronide; 3'-hydroxy-iso-delta-4',5'-hydroxy acid form of lovastatin; Losartan-E3174/ losartan-M6; Losartan; Losartan-N1-glucuronide; Losartan-M1; Losartan-M2; Losartan-M4 (glucuronide derivative); Losartan-M5; Losartan-N2-glucuronide / Losartan-M7; lovastatin lactone form; Midazolam; Midazolam-glucuronide; acetaminophen-mercapturate-conjugate/N-acetyl-cysteine-acetaminophen; Methyl-hydroxy-gliclazide; N-desmethyl-rosuvastatin; acid metabolite of nifedipine; lactone form of nifedipine; Nitropyridine metabolite of nifedipine; hydroxy metabolite of nifedipine; oxypurinol; oxypurinol-1-riboside; oxypurinol-7-riboside; des-isoproylpropionic-acid-fluvastatin; pitavastatin; pitavastatin-lactone; pitavastatin-M3; pravastatin; pravastatin glucuronide; rosuvastatin; rosuvastatin-5S-lactone; sulphate-conjugate-3-methoxy-acetaminophen; simvastatin lactone form; simvastatin dihydroxy acid form; sulphate-conjugate of thiomethyl-acetaminophen; sulphate-conjugate-acetaminophen; Tacrolimus; taurine conjugate of S-ibuprofen; threo-isomer of fluvastain; trans-lactone-fluvastatin; Torasemide; Torasemide-M1; Torasemide-M3; Torasemide-M5; triol metabolite of pravastatin; thiomethyl-sulphoxide-acetaminophen-glucuronide; thiomethyl-sulphoxide-acetaminophen-sulphate; 1-alpha,25-dihydroxyvitamin D2; 2-arachidonoylglycerol; TAG-chylomicron pool; 1,2-diacylglycerol-chylomicron pool; fatty acid-chylomicron pool; 1-acylglycerol-chylomicron pool; 1,2-diacylglycerol-VLDL pool; fatty acid-VLDL pool; 1-acylglycerol-VLDL pool; fatty acid-uptake pool; (10Z)-heptadecenoic acid; (11Z,14Z)-eicosadienoic acid; (11Z,14Z,17Z)-eicosatrienoic acid; (13Z)-eicosenoic acid; (13Z)-octadecenoic acid; (13Z,16Z)-docosadienoic acid; (7Z)-octadecenoic acid; (7Z)-tetradecenoic acid; 10,13,16,19-docosatetraenoic acid; 10,13,16-docosatriynoic acid; 12,15,18,21-tetracosatetraenoic acid; 13,16,19-docosatrienoic acid; 7-palmitoleic acid; 8,11-eicosadienoic acid; 9-eicosenoic acid; 9-heptadecylenic acid; cis-cetoleic acid; henicosanoic acid; mead acid; nonadecylic acid; physeteric acid; tricosanoic acid; tridecylic acid; ximenic acid; activation-ppara; bile-PC pool; carbonate; retinyl palmitate; Li+; guanidine; metformin; quinidine; Mg2+; Cu2+; cimetidine; biomass; 20-hydroxy-arachidonate; chenodiol; LacCer pool; Chylomicron Lipoprotein; steroids; xenobiotics; arachidonate derivatives; 1,2-diacylglycerol-LD-PC pool; N-formyl-L-glutamate; alpha-muricholic acid; beta-muricholic acid; dehydrocholic acid; tauro-alpha-muricholic acid; omega-muricholic acid; taurohyocholic acid; glycohyocholic acid; glycohyodeoxycholic acid; glycodehydrocholic acid; hyocholic acid; tauro-omega-muricholic acid; tauro-beta-muricholic acid; murideoxycholic acid; taurodehydrocholic acid; tauro-hyodeoxycholic acid.
Boundary reactions, extracellular, closed by default: benzo[a]pyrene; naphthalene; aflatoxin B1; trichloroethene; bromobenzene; 7,12-dimethylbenz[a]anthracene; 4-(n-nitrosomethylamino)-1-(3-pyridyl)-1-butanone; 1-nitronaphthalene; 1,1-dichloroethylene; 1,2-dibromoethane; TAG-extraction; chylomicron; SMCFA-blood-pool; propanoate; butyrate; valeric acid; hexanoic acid; heptylic acid; octanoic acid; nonanoic acid; decanoic acid; undecylic acid; NEFA blood pool in; phytanic acid; VLDL; HDL; LDL; chylomicron remnant; VLDL remnant; HDL remnant; LDL remnant; NEFA blood pool out; CO2; NH3; urate; Na+; HCO3-; H+; zinc; K+; Ca2+; ethanolamine; glycerol; acetate; ornithine; sulfite; phospholipids extracellular pool; methylimidazoleacetic acid; 4-aminobutyrate; dopamine; noradrenaline; 5-hydroxy-L-tryptophan; adrenaline; Fe3+; D-aspartate; D-alanine; ethanol; 5-formyl-THF; PNP; lactose; H2S; 1-methylnicotinamide; thiamin-P; thiamin-PPP; heme; dihydroneopterin; biocytin; heparan sulfate proteoglycan; keratan sulfate I; keratan sulfate I, degradation product 1; keratan sulfate II (core 2-linked); keratan sulfate II (core 4-linked); chondroitin sulfate A (GalNAc4S-GlcA) proteoglycan; chondroitin sulfate B - dermatan sulfate (IdoA2S-GalNAc4S) proteoglycan; chondroitin sulfate C (GalNAc6S-GlcA) proteoglycan; chondroitin sulfate D (GlcNAc6S-GlcA2S) proteoglycan; chondroitin sulfate E (GalNAc4,6diS-GlcA) proteoglycan; hyaluronate; hyaluronan biosynthesis, precursor 1; de-Fuc form of PA6; PA6; n2m2nmasn; sialyl-Tn antigen; disialyl-T antigen; estradiol-17beta 3-glucuronide; LPL; sarcosine; acetoacetate; pyruvate; (R)-3-hydroxybutanoate; L-lactate; D-lactate; mannose; xylitol; fructose; galactose; ADP-ribose; nicotinate; retinol; iodide; nitrite; chloride; alpha-tocotrienol; gamma-tocotrienol; ITP; dITP; hemoglobin; ascorbate; hydrogen-cyanide; homoserine; lepidimoide; leukotriene F4; malonate; oxalate; chitin-component; glucosamine; selenate; 2-acetyl-1-alkyl-sn-glycero-3-phosphocholine; 1-organyl-2-lyso-sn-glycero-3-phosphocholine; citrulline; apoC-lys; D-xylose; glycophosphatidylinositol-(GPI)-anchored-protein-precursor; 10-formyl-THF; 10-formyl-THF-glu(5); 10-formyl-THF-glu(6); 10-formyl-THF-glu(7); fatty acid pool; 13-cis-retinoyl-glucuronide; 24R,25-dihyoxyvitamin D2; (24R)-24,25-dihydroxycalciol; 4-nitrocatechol; 25-hydroxyvitamin D2; calcidiol; 2-hydroxybutyrate; 2-methylcitrate; 3,4-dihydroxyphenylethyleneglycol; L-dopa; cGMP; L-3-amino-isobutanoate; D-3-amino-isobutanoate; 4-hydroxy-debrisoquine; 4-hydroxyphenylacetate; isocaproic-aldehyde; 4-hydroxy-tolbutamide; 4-nitrophenyl-sulfate; 4-pyridoxate; 5-alpha-dihydrotestosterone; 5alpha-dihydrotestosterone-glucuronide; 5alpha-dihydrotestosterone-sulfate.
Boundary reactions, extracellular, closed by default: pentaglutamyl-folate(DHF); 5-hydroxy-omeprazole; 5-methyl-THF; pentaglutamyl-folate(THF); hexaglutamyl-folate(DHF); 6beta-hydroxytestosterone; hexaglutamyl-folate(THF); heptaglutamyl-folate(DHF); heptaglutamyl-folate(THF); L-arabitol; acetaldehyde; acetone; type III A glycolipid; type IIIAb; N-acetylglucosamine; acetylcholine; sialyl(1,3)-sialyl(2,6)-galactosylgloboside; sialyl(2,3)-sialyl(2,6)-galactosylgloboside; 3,8-LD1; disialylgalactosylgloboside; VI3NeuAc-nLc6Cer; adenine; adenosine; ADP; ADP-ribose-2-phosphate; etiocholan-3alpha-ol-17-one 3-glucuronide; 1-alkyl-2-lysoglycerol-3-phosphocholine; AKG; beta-alanine; aldosterone; AMP; androsterone; androsterone-glucuronide; antipyrine; alpha-pinene-oxide; (+)-alpha-pinene; 20alpha-hydroxy-4-pregnen-3-one; L-arabinose; bilirubin-bisglucuronoside; bilirubin-monoglucuronoside; bilirubin; cAMP; beta-carotene; (-)-trans-carveol; calcitroic acid; cys-gly; cholate; glycocholate; taurocholate; glycochenodeoxycholate; taurochenodeoxycholate; cholesterol; citrate; CMP; CO; coumarin; creatine; cytosine; L-carnitine; cortisol; corticosterone; cytidine; deoxycytidine; deoxyadenosine; 5-deoxyadenosine; debrisoquin; deoxyguanosine; dehydroascorbic acid; dehydroepiandrosterone sulfate; dihydrofolate; digalactosylceramidesulfate; deoxyinosine; edaravone; 2,6-dimethylheptanoyl-carnitine; dopamine-3-O-sulfate; deoxyribose; deoxyuridine; aflatoxin B1-exo-8,9-epoxide; ebastine; hydroxylated-ebastine; estradiol-17beta; 16-glucuronide-estriol; estrone-glucuronide; estrone 3-sulfate; formate; III3Fuc-nLc6Cer; glycolipid; fucacgalfucgalacglcgalgluside heparan sulfate; IV3NeuAc,III3Fuc-nLc4Cer; IV3Neu5Ac,III4Fuc-Lc4Cer; fucfuc132galacglcgal14acglcgalgluside heparan sulfate; fucfucfucgalacglc13galacglcgal14acglcgalgluside heparan sulfate; fucfucfucgalacglcgal14acglcgalgluside heparan sulfate; lacto-N-fucopentaosyl-III-ceramide; fucgalfucgalacglcgalgluside heparan sulfate; fucosyl-galactosylgloboside; 6-deoxy-L-galactose; gal-glcnac-gal-globoside; galfuc12gal14acglcgalgluside heparan sulfate; galfucgalacglcgal14acglcgalgluside heparan sulfate; galgalfucfucgalacglcgalacglcgal14acglcgalgluside heparan sulfate; galgalgalthcrm heparan sulfate; globoside; GD1beta; (5-L-glutamyl)-L-amino acid; GD1c; GDP; betaine; glycerate; GMP; GP1c; GP1calpha; GQ1b; GQ1balpha; guanosine; GT1a; GSSG; GSH; GTP; guanine; H2O2; 4-hydroxy-17beta-estradiol; umbelliferone; 6-hydroxypaclitaxel; IDP; IMP; inosine; cystine; leukotriene A4; leukotriene B4; leukotriene C4; LTD4; leukotriene E4; limonene; maltose; maltotriose; methanol; L-metanephrine; 3-mercaptolactate-cysteine-disulfide; methylglyoxal; NAD+; NADP+; nifedipine; hydroxy-nifedipine; NO; norepinephrine sulfate; O2-; 9-O-acetylated-GD3; 9-O-acetylated-GT3; hydroxide.
Boundary reactions, extracellular, closed by default: omeprazole; (1R,2S)-naphthalene 1,2-oxide; L-lysine; perillyl alcohol; phenylacetylglutamine; phylloquinone; progesterone; D-proline; prostaglandin D2; prostaglandin E1; prostaglandin E2; prostaglandin F2alpha; pyridoxamine; pyridoxal; ribitol; retinoyl-glucuronide; ribose; D-serine; (S)-3-sulfolactate; sphingosylphosphorylcholine; sphinganine-1-phosphate; sphingosine-1-phosphate; serotonin; starch structure 1; starch structure 2; succinate; sucrose; D-tagatose; taurine; paclitaxel; thiocyanate; THF; thymine; thyroxine; tolbutamide; trehalose; triiodothyronine; 3,5,3-triiodothyronine-4-sulfate; testosterone; testosterone glucuronide; testosterone sulfate; thiosulfate; thromboxane A2; tyramine-O-sulfate; UDP; UMP; uracil; urea; uridine; UTP; vitamin D2; vitamin D3; 12-hydroxydodecanoic acid; 14-hydroxytetradecanoic acid; 16-hydroxyhexadecanoic acid; 19-hydroxytestosterone; galactosylglycerol; maltodecaose; phenylacetylglycine; XTP; itaconate; estriol; etiocholanolone; D-ornithine; D-arginine; ADP-glucose; ADP-mannose; D-ribulose; creatinine; glucose-1,6-bisphosphate; hyodeoxycholate; glycodeoxycholate; L-iduronic acid; 4-nitrophenyl-phosphate; 5-L-gamma-glutamyl; agmatine; D-glucitol; G00022; G00032; G00086; N-acetyl-D-mannosamine; orotate; pyridoxal-phosphate; spermine dialdehyde; xanthurenate; homovanillate; G00040; G00079; G00082; G00083; V3(NeuAc)2-Gb5Cer; n5m2masn; coproporphyrin I; coproporphyrin III; gpi; dgpi; dem2emgacpail; glcnac-alpha-1,4-core 2; 3-deoxy-D-glycero-D-galacto-2-nonulosonic acid; eumelanin; core 5; core 7; core 8; mem2emgacpail; 4-hydroxyretinoic acid; m3gacpail; spermine; dolichol; glycogen; albumin; 1-Acyl Phosphoglycerol; Fatty Acid 9-Cis-Retinol; adrenic acid; eicosanoate; arachidonate; ATP; Beta-Tocopherol; DPA; ceramide-1P pool; DHA; 1,2-diacylglycerol-LD-TAG pool; (4Z,7Z,10Z,13Z,16Z)-DPA; dihomo-gamma-linolenate; omega-3-arachidonic acid; elaidate; Ley Glycolipid; Leb Glycolipid; (S)-Glycerate; glycogenin G4G7; Glycogen, Structure 4 (Glycogenin-1,6-{2[1,4-Glc], [1,4-Glc]}); Glycogen, Structure 5 (Glycogenin-2[1,4-Glc]); palmitate; palmitolate; cerotic acid; histamine; margaric acid; lignocerate; (6Z,9Z)-octadecadienoic acid; gamma-linolenate; 2-lysolecithin pool; 1-acylglycerol-3P pool; nervonic acid; stearate; oleate; PC-LD pool; PE-LD pool; PG-CL pool; Phytanate; PS-LD pool; pentadecylic acid.
Boundary reactions, extracellular, closed by default: retinyl-ester; 9-cis-retinol; 11-cis-retinol; stearidonic acid; TAG-VLDL pool; (6Z,9Z,12Z,15Z,18Z,21Z)-THA; (9Z,12Z,15Z,18Z,21Z)-TPA; (6Z,9Z,12Z,15Z,18Z)-TPA; (9Z,12Z,15Z,18Z)-TTA; EPA; myristic acid; cis-vaccenic acid; Cholesterol Ester; cholesterol-ester pool; cholest-5-ene-3beta,7alpha,24(S)-triol; cholest-5-ene-3beta,7alpha,25-triol; cholest-5-ene-3beta,7alpha,27-triol; 4-aminobutanal; 6-[(1S,2R)-1,2-dihydroxy-3-triphosphooxypropyl]-7,8-dihydropterin; CTP; dGMP; dGTP; glycerone; DHAP; dTMP; dTTP; FAD; formaldehyde; glucose-1-phosphate; isomaltose; 3-keto-beta-D-galactose; lactose-6-phosphate; 3-ketolactose; gamma-glutamyl-beta-cyanoalanine; uroporphyrinogen I; coproporphyrinogen I; gamma-glutamyl-3-aminopropiononitrile; GM2; GM1; PRPP; UDP-glucose; prostaglandin H2; prostaglandin I2; CDP; dTDP; L-3-cyanoalanine; antichymotrypsin; antitrypsin; apoA1; fibrinogen; haptoglobin; plasminogen; prothrombin; m00186s; chitobiose; Chenodeoxycholate; taurolithocholate; glycolithocholate; tauroursodeoxycholate; glycoursodeoxycholate; sulfochenodeoxycholate; Gm4-Pool; glutathionyl-leukotriene C4; S-glutathionyl-2-4-dinitrobenzene; S-glutathionyl-ethacrynic acid; lithocholate; ursodeoxycholate; sulfoglycolithocholate; sulfotaurolithocholate; reverse triiodthyronine; prostaglandin A1; prostaglandin A2; prostaglandin B1; prostaglandin B2; prostaglandin C1; prostaglandin C2; prostaglandin D1; prostaglandin D3; prostaglandin E3; prostaglandin F1alpha; prostaglandin F2beta; prostaglandin G2; malonyl-CoA; eicosanoyl-CoA; CoA; 3-oxodocosanoyl-CoA; spermine monoaldehyde; spermidine monoaldehyde 2; spermidine dialdehyde; hypothiocyanite; spermidine monoaldehyde 1; maltopentaose; beta-casomorphin; beta-casomorphin (1-6); neocasomorphin; neocasomorphin (1-5); apelin-13; apelin-(1-12); maltoheptaose; maltononaose; Cyanosulfurous Acid Anion; Cyanate; 2,3-cyclic-UMP; 3-UMP; kinetensin; kinetensin 1-7; kinetensin 1-8; neuromedin N; neuromedin N(1-4); kinetensin 1-3; kinetensin 4-8; N-acetyl-seryl-aspartyl-lysyl-proline; N-acetyl-seryl-aspartate; lysyl-proline; hypochlorite; nitryl-chloride; gamma-CEHC-glucuronide; gamma-carboxyethyl-hydroxychroman; UDP-galactose; ceramide pool; D-galactosyl-N-acylsphingosine; alloxan; CDP-ethanolamine; 1,2-Diacyl-Sn-Glycerol (Didodecanoyl, N-C12:0); alpha-CEHC-glucuronide; 3-carboxy-alpha-chromanol; hepoxilin A3; 3-Hydroxy Butyryl Carnitine; 3-Hydroxydodecanoylcarnitine; 3-Hydroxydecanoylcarnitine; 3-Hydroxyhexadecenoylcarnitine; 3-Hydroxyhexadecanoylcarnitine; 3-Hydroxy-Isovaleryl Carnitine; 3-Hydroxyoctadecadienoylcarnitine; 3-Hydroxyoctadecanoyl Carnitine; 3-Hydroxy-Octadecenoyl Carnitine; 3-Hydroxy-Tetradecanoyl Carnitine; 3-Hydroxy Tetradecenoyl-7-Carnitine; 3-Hydroxy Trans7,10-Hexadecadienoyl Carnitine; 3-Hydroxy Trans5,8Tetradecadienoyl Carnitine; Decenoyl Carnitine; Decanoyl Carnitine; Sebacoyl Carnitine; Dodecanedioyl Carnitine; Hexadecanedioic Acid Mono-L-Carnitine Ester; Malonyl Carnitine; O-butanoylcarnitine; Succinyl Carnitine; Tiglyl Carnitine; Glutaryl Carnitine.
Boundary reactions, extracellular, closed by default: Hexanoyl Carnitine; Adipoyl Carnitine; Octenoyl Carnitine; L-octanoylcarnitine; Suberyl Carnitine; Dodecenoyl Carnitine; Lauroyl Carnitine; Decadienoyl Carnitine; cis-erucic acid; behenic acid; Docosanedioicacid; Isovaleryl Carnitine; Tetradecadienoyl Carnitine; Tetradecenoyl Carnitine; trans-4-hydroxy-L-proline; cobamide-coenzyme; D-alanyl-D-alanine; Beta-Glucans; carnosine; 3alpha,12alpha-dihydroxy-5beta-cholanate; Beta Glucan-Glycocholate Complex; Beta Glucan-Taurocholic Acid Complex; Beta Glucan-Taurodeoxycholic Acid Complex; Glycyl-Glycine; Glycylsarcosine; Gums; Guar Gum-Deoxyxholic Acid Complex; Guar Gum-Glycocholate Complex; Guar Gum-Taurocholic Acid Complex; Leucyl-Glycine; Leucylleucine; Pectin; Pectin-Deoxycholic Acid Complex; Pectin-Glycocholate Complex; Pectin-Taurocholic Acid Complex; Psyllium; Psillium-Glycocholic Acid Complex; Psyllium-Taurocholic Acid Complex; Psyllium-Taurodeoxycholic Acid Complex; S-Sulfo-L-Cysteine; taurodeoxycholate; cysteamine; dephospho-CoA; FMN; hypotaurine; phosphopantetheine; pantetheine; ubiquinone; ubiquinol; 4-hydroxyphenylpyruvate; 3-methyl-2-oxobutyrate; 2-oxo-3-methylvalerate; 4-methyl-2-oxopentanoate; 5-methylthioadenosine; 5-oxoproline; SAH; AICAR; anthranilate; N-carbamoyl-L-aspartate; 2-phospho-D-glycerate; 5-hydroxyindoleacetate; 3-ureidopropionate; phosphocholine; L-cystathionine; dCMP; dimethylglycine; ethanolamine-phosphate; sn-glycerol-3-PC; glyceraldehyde; guanidinoacetate; homocysteine; isocitrate; 4-hydroxy-2-quinolinecarboxylic acid; L-2-aminoadipate; kynurenine; PEP; quinolinate; xanthosine-5-phosphate; xanthosine; 3-phospho-D-glycerate; 3-hydroxyanthranilate; UDP-glucuronate; 3-hydroxy-L-kynurenine; nicotinate ribonucleotide; orotidine-5-phosphate; sn-glycerol-3-phosphate; argininosuccinate; O-acetylcarnitine; O-propanoylcarnitine; (6Z,9Z)-octadecadienoylcarnitine; octadecenoylcarnitine(5); stearoylcarnitine; L-palmitoylcarnitine; palmitoleoyl-carnitine; 3-Methyl-Thio-Propionate; 8,9-EET; 12(S)-HPETE; 15(S)-HPETE; 15-Keto-Prostaglandin F2A; 21-hydroxypregnenolone; 2-oxoadipate; 4-hydroxyphenyllactate; 3-hydroxyisobutyrate; hydracrylate; 3-(3-Hydroxy-Phenyl)Propionate Hydroxy Derivative Glucuronide; 3-Methylhistidine; 3-ureidoisobutyrate; 4-acetamidobutanoate; gamma-butyrobetaine; dihydrothymine; 5,6-Dihydrouracil; 5(S)-HPETE; provitamin D3; Acetyl-Glycine; Acetyl-L-Lysine; N-acetylornithine; Acetyl-Threonine; Adipic Acid; 2-Hydroxyadipic Acid; SAM; 19-Hydroxyandrost-4-Ene-3,17-Dione; O-Arachidonoyl Ethanolamine; biliverdin; (S)-2-aminobutanoate; N-acetylmethionine; 13(S)-HPODE; 5(S)-HETE; prostaglandin J2; lipoxin A4; lipoxin B4; anandamide; 5,6-EET; 11,12-EET; 14,15-EET; 9(10)-EpOME; 12(13)-EpOME; 6-oxo-prostaglandin F1alpha; 5beta-cholestane-3alpha,7alpha,12alpha,24s,25-pentol; 8-Dehydrocholesterol; N-acetyl-L-alanine; N-acetyl-L-asparagine; beta-hydroxy-beta-methylbutyrate; 3-O-methyldopa; 6-trans-LTB4; 15(S)-HETrE; 15-deoxy-PGD2; androsterone sulfate; 5,12,20-TriHETE; 15(S)-HEPE; leukotriene B5.